Pathway: Lysine degradation - Rickettsia rickettsii Sheila Smith
KEGG pathway rri00310
Organism: Rickettsia rickettsii Sheila Smith (Prokaryotes > Bacteria > Alphaproteobacteria > Rickettsia)
The steps and any description are KEGG's general ones. This genome's genes are matched to them by orthology.
Class: Metabolism > Amino acid metabolism

[Reactions]
  5-Oxopentanoate <=> Glutarate. 5-Oxopentanoate + NAD+ + H2O <=> Glutarate + NADH + H+ (R02401, EC 1.2.1.20). Catalysed by succinate-semialdehyde dehydrogenase / glutarate-semialdehyde dehydrogenase: A1G_03490.
  [Dihydrolipoyllysine-residue succinyltransferase] S-glutaryldihydrolipoyllysine => Glutaryl-CoA. Glutaryl-CoA + Enzyme N6-(dihydrolipoyl)lysine <=> CoA + [Dihydrolipoyllysine-residue succinyltransferase] S-glutaryldihydrolipoyllysine (R02571, EC 2.3.1.61). Catalysed by 2-oxoglutarate dehydrogenase E2 component (dihydrolipoamide succinyltransferase): A1G_01290.
  Enzyme N6-(dihydrolipoyl)lysine => Enzyme N6-(lipoyl)lysine. Enzyme N6-(dihydrolipoyl)lysine + NAD+ <=> Enzyme N6-(lipoyl)lysine + NADH + H+ (R07618, EC 1.8.1.4). Catalysed by dihydrolipoyl dehydrogenase: A1G_04340, A1G_06780.
